Path2Models BMID000000140277: Linoleic acid metabolism
Organism: Streptomyces violaceusniger Tu 4113
1 reaction and 5 genes.
The model assigns no subsystems; reactions are grouped by the KEGG pathway of their KEGG reaction, so a group may be only a fragment of its pathway. Arrows are two-way because the pipeline did not curate directions.

1. Linoleoyl-CoA,hydrogen-donor:oxygen oxidoreductase, EC 1.14.19.-, 1.14.19.3
   2 H2O + gamma-linolenate + an oxidized electron acceptor ⇌ AH2 + linoleate + dioxygen  (intracellular)
   Genes: MetaCyc_GHK6_936_MONOMER or MetaCyc_GHK6_2933_MONOMER or MetaCyc_GHK6_4390_MONOMER or MetaCyc_GHK6_4490_MONOMER or MetaCyc_GHK6_7746_MONOMER
   KEGG R07063

Genes: MetaCyc_GHK6_936_MONOMER, MetaCyc_GHK6_2933_MONOMER, MetaCyc_GHK6_4390_MONOMER, MetaCyc_GHK6_4490_MONOMER, MetaCyc_GHK6_7746_MONOMER